Cardiolipin Biosynthesis CL(i-13:0/a-15:0/a-15:0/17:0) (SMP0363840)

Organism: Homo sapiens
Category: Metabolite Pathway / Metabolic

Summary:
Cardiolipin (CL) is an important component of the inner mitochondrial membrane where it constitutes about 20% of the total lipid composition. It is essential for the optimal function of numerous enzymes that are involved in mitochondrial energy metabolism (Wikipedia). Cardiolipin biosynthesis occurs mainly in the mitochondria, but there also exists an alternative synthesis route for CDP-diacylglycerol that takes place in the endoplasmic reticulum. This second route may supplement this pathway. All membrane-localized enzymes are coloured dark green in the image. First, dihydroxyacetone phosphate (or glycerone phosphate) from glycolysis is used by the cytosolic enzyme glycerol-3-phosphate dehydrogenase [NAD(+)] to synthesize sn-glycerol 3-phosphate. Second, the mitochondrial outer membrane enzyme glycerol-3-phosphate acyltransferase esterifies an acyl-group to the sn-1 position of sn-glycerol 3-phosphate to form 1-acyl-sn-glycerol 3-phosphate (lysophosphatidic acid or LPA). Third, the enzyme 1-acyl-sn-glycerol-3-phosphate acyltransferase converts LPA into phosphatidic acid (PA or 1,2-diacyl-sn-glycerol 3-phosphate) by esterifying an acyl-group to the sn-2 position of the glycerol backbone. PA is then transferred to the inner mitochondrial membrane to continue cardiolipin synthesis. Fourth, magnesium-dependent phosphatidate cytidylyltransferase catalyzes the conversion of PA into CDP-diacylglycerol. Fifth, CDP-diacylglycerol--glycerol-3-phosphate 3-phosphatidyltransferase synthesizes phosphatidylglycerophosphate (PGP). Sixth, phosphatidylglycerophosphatase and protein-tyrosine phosphatase dephosphorylates PGP to form phosphatidylglycerol (PG). Last, cardiolipin synthase catalyzes the synthesis of cardiolipin by transferring a phosphatidyl group from a second CDP-diacylglycerol to PG. It requires a divalent metal cation cofactor.

Reactions among these elements:
1. Dihydroxyacetone phosphate + NADH => Glycerol 3-phosphate + NAD; catalyst: Glycerol-3-phosphate dehydrogenase [NAD(+)], cytoplasmic (GPD1)
2. Isotridecanoyl-CoA + Glycerol 3-phosphate => Coenzyme A + LysoPA(i-13:0/0:0); catalyst: Glycerol-3-phosphate acyltransferase (GPAM)
3. LysoPA(i-13:0/0:0) + Anteisopentadecanoyl-CoA => PA(i-13:0/a-15:0) + Coenzyme A; catalyst: 1-Acyl-sn-glycerol-3-phosphate acyltransferase epsilon (AGPAT5)
4. Cytidine triphosphate + PA(i-13:0/a-15:0) => Pyrophosphate + CDP-DG(i-13:0/a-15:0); catalyst: Phosphatidate cytidylyltransferase 2 (CDS2)
5. CDP-DG(i-13:0/a-15:0) + Glycerol 3-phosphate => PGP(i-13:0/a-15:0) + Cytidine monophosphate; catalyst: CDP-diacylglycerol--glycerol-3-phosphate 3-phosphatidyltransferase, mitochondrial (PGS1)

Proteins:
Glycerol-3-phosphate dehydrogenase [NAD(+)], cytoplasmic (GPD1, P21695); 1-Acyl-sn-glycerol-3-phosphate acyltransferase epsilon (AGPAT5, Q9NUQ2); Phosphatidate cytidylyltransferase 2 (CDS2, O95674); CDP-diacylglycerol--glycerol-3-phosphate 3-phosphatidyltransferase, mitochondrial (PGS1, Q32NB8); Phosphatidylglycerophosphatase and protein-tyrosine phosphatase 1 (PTPMT1, Q8WUK0); Cardiolipin synthase (CRLS1, Q9UJA2); Glycerol-3-phosphate acyltransferase

Genes in the diagram:
GPAM

Metabolites:
Anteisopentadecanoyl-CoA; CDP-DG(i-13:0/a-15:0); Coenzyme A; Cytidine monophosphate; Cytidine triphosphate; Dihydroxyacetone phosphate; Glycerol 3-phosphate; Hydrogen Ion; Isotridecanoyl-CoA; LysoPA(i-13:0/0:0); NAD; NADH; PA(i-13:0/a-15:0); PG(16:0/16:0); PGP(i-13:0/a-15:0); Phosphate; Pyrophosphate; Water

References:
PMID 16678169, PMID 21173190, PMID 22409430, PMID 16460752, PMID 24549054, PMID 7772607, PMID 14702039, PMID 17974005